One subsystem of Lucifera_butyrica_MS2 (morganerobert/Lucifera-Butyrica-GEM), a genome-scale metabolic model of an organism or community that the file does not name: 8 reactions and 6 genes.
The model file names no subsystems; reactions are grouped by the subsystem or pathway that their identifiers have in BiGG, VMH, KEGG or MetaCyc, so a group may be only a fragment of its pathway.

reaction | equation | compartment | EC | gene rule | PMID
N-acetylmuramate 6-phosphate hydro-lyase (N-acetyl-D-glucosamine 6-phosphate forming) | H2O + MurNAc 6-phosphate <-> H+ + D-Lactate + N-Acetyl-D-glucosamine 6-phosphate | cytosol | 4.2.1.126 | LUCIF_RS21700 and LUCIF_RS02855 | -
N-Acetyl-D-glucosamine 1-phosphate 1,6-phosphomutase | N-Acetyl-D-glucosamine 6-phosphate -> N-Acetyl-D-glucosamine1-phosphate | cytosol | 5.4.2.3 | - | -
UDP-N-acetyl-D-glucosamine 2-epimerase | H2O + UDP-N-acetylglucosamine -> N-Acetyl-D-mannosamine + UDP | cytosol | 3.2.1.183, 5.1.3.14 | LUCIF_RS20800 | -
ATP:N-acyl-D-mannosamine 6-phosphotransferase | ATP + N-Acetyl-D-mannosamine -> N-Acetylmannosamine 6-phosphate + ADP + H+ | cytosol | 2.7.1.60 | - | -
N-Acetyl-D-glucosamine 6-phosphate 2-epimerase | N-Acetylmannosamine 6-phosphate -> N-Acetyl-D-glucosamine 6-phosphate | cytosol | 5.1.3.9 | - | -
N-Acetyl-D-glucosamine-6-phosphate amidohydrolase | Acetate + D-Glucosamine phosphate -> H2O + N-Acetyl-D-glucosamine 6-phosphate | cytosol | 3.5.1.25 | LUCIF_RS02850 | -
Phosphoenolpyruvate:UDP-N-acetyl-D-glucosamine 1-carboxyvinyl-transferase | UDP-N-acetylglucosamine + Phosphoenolpyruvate -> Phosphate + UDP-N-acetylglucosamine enolpyruvate | cytosol | 2.5.1.7 | LUCIF_RS20725 | -
UDP-N-acetylmuramate:NADP+ oxidoreductase | UDP-N-acetylglucosamine enolpyruvate + NADPH + H+ -> NADP + UDP-MurNAc | cytosol | 1.3.1.98, 1.1.1.158 | LUCIF_RS19830 | -

Genes: LUCIF_RS21700, LUCIF_RS02855, LUCIF_RS20800, LUCIF_RS02850, LUCIF_RS19830, LUCIF_RS20725

Subsystem: Amino sugar and nucleotide sugar metabolism